A KEGG organism pathway
Organism: Chlamydia trachomatis L1/440/LN (Prokaryotes > Bacteria > Chlamydiota > Chlamydia)
The steps and any description are KEGG's general ones. This genome's genes are matched to them by orthology.

Reactions
* Dephospho-CoA => CoA. ATP + Dephospho-CoA <=> ADP + CoA (R00130, EC 2.7.1.24). Catalysed by dephospho-CoA kinase: L1440_00520.
* CoA + Apo-[acyl-carrier protein] => Acyl-carrier protein + Adenosine 3',5'-bisphosphate. CoA + Apo-[acyl-carrier protein] <=> Adenosine 3',5'-bisphosphate + Acyl-carrier protein (R01625, EC 2.7.8.7). Catalysed by holo-[acyl-carrier protein] synthase: L1440_00101.

Name of this pathway: Pantothenate and CoA biosynthesis - Chlamydia trachomatis L1/440/LN
KEGG pathway ctll00770
Class: Metabolism > Metabolism of cofactors and vitamins
